A KEGG organism pathway
Organism: Planococcus sp. PAMC 21323 (Prokaryotes > Bacteria > Bacilli > Planococcus)
Genes are placed on KEGG's reference pathway by orthology. The organism may not use every step.

[Genes]
Plano_0060: preprotein translocase subunit SecY [K03076]
Plano_0016: preprotein translocase subunit SecE [K03073]
Plano_0914: hypothetical protein [K03075]
Plano_1220: preprotein translocase subunit SecD/SecF [K12257]
Plano_1218: preprotein translocase subunit YajC [K03210]
Plano_0404: hypothetical protein [K03217]
Plano_3018: hypothetical protein [K03217]
Plano_2140: preprotein translocase subunit secA [K03070; EC 7.4.2.8]
Plano_1915: signal recognition particle protein [K03106; EC 3.6.5.4]
Plano_1917: cell division protein FtsY [K03110]
Plano_0279: arsenic transporting ATPase [K01551; EC 7.3.2.7, 7.3.-.-]
Plano_0452: preprotein translocase subunit TatA [K03116]
Plano_0305: hypothetical protein [K03116]
Plano_0453: preprotein translocase subunit TatC [K03118]
Plano_0306: Sec-independent protein translocase protein [K03118]
Plano_2641: signal peptidase [K03100; EC 3.4.21.89]
Plano_1446: hypothetical protein [K03100; EC 3.4.21.89]
Plano_1909: signal peptidase [K03100; EC 3.4.21.89]
Plano_1959: peptidase A8 [K03101; EC 3.4.23.36]

This pathway is Protein export - Planococcus sp. PAMC 21323.
KEGG pathway pln03060
Class: Genetic Information Processing > Folding, sorting and degradation
